One subsystem of Path2Models BMID000000142680, a genome-scale metabolic model of Candidatus Kinetoplastibacterium blastocrithidii TCC012E: 2 reactions and 1 gene.
The model assigns no subsystems; reactions are grouped by the KEGG pathway of their KEGG reaction, so a group may be only a fragment of its pathway. Arrows are two-way because the pipeline did not curate directions.

1. R07771, EC 2.7.7.63
   AMP + a [lipoyl-carrier protein] N6-lipoyl-L-lysine <-> lipoyl-AMP(1-) + apoprotein  (intracellular)
   Genes: BCUE_0585

2. ATP:lipoate adenylyltransferase, EC 2.7.7.63
   H(+) + lipoate + ATP <-> diphosphate(3-) + lipoyl-AMP(1-)  (intracellular)
   Genes: BCUE_0585

Subsystem: Lipoic acid metabolism